Cardiolipin Biosynthesis CL(14:0/16:1(9Z)/18:1(9Z)/22:6(4Z,7Z,10Z,13Z,16Z,19Z)) (SMP0274574)

Organism: Mus musculus
Category: Metabolite Pathway / Metabolic

Summary
Cardiolipin (CL) is an important component of the inner mitochondrial membrane where it constitutes about 20% of the total lipid composition. It is essential for the optimal function of numerous enzymes that are involved in mitochondrial energy metabolism (Wikipedia). Cardiolipin biosynthesis occurs mainly in the mitochondria, but there also exists an alternative synthesis route for CDP-diacylglycerol that takes place in the endoplasmic reticulum. This second route may supplement this pathway. All membrane-localized enzymes are coloured dark green in the image. First, dihydroxyacetone phosphate (or glycerone phosphate) from glycolysis is used by the cytosolic enzyme glycerol-3-phosphate dehydrogenase [NAD(+)] to synthesize sn-glycerol 3-phosphate. Second, the mitochondrial outer membrane enzyme glycerol-3-phosphate acyltransferase esterifies an acyl-group to the sn-1 position of sn-glycerol 3-phosphate to form 1-acyl-sn-glycerol 3-phosphate (lysophosphatidic acid or LPA). Third, the enzyme 1-acyl-sn-glycerol-3-phosphate acyltransferase converts LPA into phosphatidic acid (PA or 1,2-diacyl-sn-glycerol 3-phosphate) by esterifying an acyl-group to the sn-2 position of the glycerol backbone. PA is then transferred to the inner mitochondrial membrane to continue cardiolipin synthesis. Fourth, magnesium-dependent phosphatidate cytidylyltransferase catalyzes the conversion of PA into CDP-diacylglycerol. Fifth, CDP-diacylglycerol--glycerol-3-phosphate 3-phosphatidyltransferase synthesizes phosphatidylglycerophosphate (PGP). Sixth, phosphatidylglycerophosphatase and protein-tyrosine phosphatase dephosphorylates PGP to form phosphatidylglycerol (PG). Last, cardiolipin synthase catalyzes the synthesis of cardiolipin by transferring a phosphatidyl group from a second CDP-diacylglycerol to PG. It requires a divalent metal cation cofactor.

References
PMID 3027100, PMID 3755721, PMID 3015943, PMID 1721057, PMID 16682971, PMID 16141072